One subsystem of AGORA2 Salmonella enterica subsp enterica serovar Newport str CVM 19593, a genome-scale metabolic model of Salmonella enterica subsp enterica serovar Newport str CVM 19593, version 2.01: 16 reactions and 20 genes.

- 2-Deoxy-5-hydroxymethylcytidine-5-diphosphate + ATP ⇌ 2-Deoxy-5-hydroxymethylcytidine-5-triphosphate + ADP in the cytosol. ATP:2-deoxy-5-hydroxymethylcytidine-5-diphosphate phosphotransferase, encoded by WP_000963846.1.
- cytosine + H2O + H+ → Ammonium + uracil in the cytosol. Cytosine Deaminase (EC 3.5.4.1), encoded by SEEN593_RS40925 or WP_001180680.1.
- phosphate + Uridine ⇌ alpha-D-Ribose 1-phosphate + uracil in the cytosol. Pyrimidine-Nucleoside Phosphorylase (Uracil) (EC 2.4.2.2, 2.4.2.3), encoded by WP_000045169.1 or SEEN593_RS36780.
- dCTP + 2 H2O → dUMP + Ammonium + Diphosphate in the cytosol. dCTP aminohydrolase (dUMP-forming), encoded by SEEN593_RS40580 or WP_000553538.1.
- dUMP + H2O → Deoxyuridine + phosphate in the cytosol. 5-Nucleotidase (dUMP) (EC 3.1.3.5, 3.1.3.89), encoded by (SEEN593_RS25910 or SEEN593_RS32130 or SEEN593_RS35930) or SEEN593_RS24780.
- 5,6-dihydrouracil + H2O → N-carbamoyl-beta-alaninate + H+ in the cytosol. Dihydropyrimidinase (5, 6-Dihydrouracil) (EC 3.5.2.2), encoded by SEEN593_RS42990.
- 5,6-dihydrothymine + H2O → 3-Ureidoisobutyrate + H+ in the cytosol. Dihydropyrimidinase (Dihydrothymine) (EC 3.5.2.2), encoded by SEEN593_RS42990.
- dUTP + H2O → dUMP + H+ + Diphosphate in the cytosol. DUTP Diphosphatase (EC 3.6.1.-, 3.6.1.23, 3.6.1.9), encoded by (WP_000976078.1 or SEEN593_RS25690) or (WP_001281933.1 or WP_001531378.1 or SEEN593_RS41525).
- 5-Methylcytosine + H2O + H+ → Ammonium + Thymine in the cytosol. 5-Methylcytosine aminohydrolase (EC 3.5.4.1), encoded by WP_001180680.1 or SEEN593_RS40925.
- phosphate + Thymidine ⇌ 2-Deoxy-D-ribose 1-phosphate + Thymine in the cytosol. Thymidine Phosphorylase (EC 2.4.2.2, 2.4.2.4), encoded by WP_000477838.1 or SEEN593_RS26235.
- H2O + UMP → phosphate + Uridine in the cytosol. 5-Nucleotidase (UMP) (EC 3.1.3.5), encoded by SEEN593_RS25910 or SEEN593_RS35930 or SEEN593_RS32130.
- dCMP + H2O → Deoxycytidine + phosphate in the cytosol. 5-Nucleotidase (dCMP) (EC 3.1.3.5, 3.1.3.89), encoded by SEEN593_RS35930 or SEEN593_RS32130 or SEEN593_RS25910.
- Deoxycytidine + H2O + H+ → Deoxyuridine + Ammonium in the cytosol. Deoxycytidine Deaminase (EC 3.5.4.5), encoded by (WP_000553538.1 or SEEN593_RS40580) or SEEN593_RS31895.
- CMP + H2O → Cytidine + phosphate in the cytosol. 5-Nucleotidase (CMP) (EC 3.1.3.5, 3.1.3.91), encoded by SEEN593_RS25910 or SEEN593_RS35930 or SEEN593_RS32130.
- Cytidine + H2O + H+ → Ammonium + Uridine in the cytosol. Cytidine Deaminase (EC 3.5.4.5), encoded by (SEEN593_RS40580 or WP_000553538.1) or SEEN593_RS31895.
- dTMP + H2O → phosphate + Thymidine in the cytosol. 5-Nucleotidase (dTMP) (EC 3.1.3.35, 3.1.3.5, 3.1.3.89), encoded by SEEN593_RS25910 or SEEN593_RS32130 or SEEN593_RS35930.

Genes: WP_000963846.1, SEEN593_RS40925, WP_001180680.1, SEEN593_RS40580, WP_000553538.1, SEEN593_RS31895, SEEN593_RS42990, WP_000976078.1, SEEN593_RS25690, WP_001281933.1, WP_001531378.1, SEEN593_RS41525, SEEN593_RS25910, SEEN593_RS32130, SEEN593_RS35930, SEEN593_RS24780, WP_000045169.1, SEEN593_RS36780, WP_000477838.1, SEEN593_RS26235

Subsystem: Pyrimidine catabolism